A KEGG organism pathway
Organism: Escherichia coli O7:K1 CE10 (Prokaryotes > Bacteria > Enterobacteria > Escherichia)
The steps and any description are KEGG's general ones. This genome's genes are matched to them by orthology.

Reaction sequence 1 (genes listed for only part of it)
1) Sulfur-carrier protein => Adenylyl-[sulfur-carrier protein]. Sulfur-carrier protein + ATP <=> Adenylyl-[sulfur-carrier protein] + Diphosphate (R07459, EC 2.7.7.73). Catalysed by sulfur carrier protein ThiS adenylyltransferase: thiF (CE10_4672).
2) Adenylyl-[sulfur-carrier protein] => Thiocarboxy-[sulfur-carrier protein]. [Enzyme]-S-sulfanylcysteine + Adenylyl-[sulfur-carrier protein] + Reduced acceptor <=> AMP + Thiocarboxy-[sulfur-carrier protein] + [Enzyme]-cysteine + Acceptor (R07461, EC 2.8.1.4). Catalysed by tRNA uracil 4-sulfurtransferase: thiI (CE10_0390).
3) New starting compound: L-Tyrosine => Iminoglycine. L-Tyrosine + S-Adenosyl-L-methionine + Reduced acceptor <=> Iminoglycine + 4-Cresol + 5'-Deoxyadenosine + L-Methionine + Acceptor (R10246, EC 4.1.99.19). Catalysed by 2-iminoacetate synthase: thiH (CE10_4669).
4) 1-Deoxy-D-xylulose 5-phosphate + Iminoglycine + Thiocarboxy-[sulfur-carrier protein] => 2-[(2R,5Z)-2-Carboxy-4-methylthiazol-5(2H)-ylidene]ethyl phosphate. 1-Deoxy-D-xylulose 5-phosphate + Iminoglycine + Thiocarboxy-[sulfur-carrier protein] <=> 2-[(2R,5Z)-2-Carboxy-4-methylthiazol-5(2H)-ylidene]ethyl phosphate + Sulfur-carrier protein + 2 H2O (R10247, EC 2.8.1.10). Catalysed by thiazole synthase: thiG (CE10_4670).
5) 2-[(2R,5Z)-2-Carboxy-4-methylthiazol-5(2H)-ylidene]ethyl phosphate => 2-(2-Carboxy-4-methylthiazol-5-yl)ethyl phosphate. Reaction R09977. No gene is listed for this step.
6) New starting compound: Aminoimidazole ribotide => 4-Amino-2-methyl-5-(phosphooxymethyl)pyrimidine. Aminoimidazole ribotide + S-Adenosyl-L-methionine <=> 4-Amino-2-methyl-5-(phosphooxymethyl)pyrimidine + 5'-Deoxyadenosine + L-Methionine + Formate + CO (R03472, EC 4.1.99.17). Catalysed by phosphomethylpyrimidine synthase: thiC (CE10_4674).
7) 4-Amino-2-methyl-5-(phosphooxymethyl)pyrimidine => 4-Amino-5-hydroxymethyl-2-methylpyrimidine diphosphate. ATP + 4-Amino-2-methyl-5-(phosphooxymethyl)pyrimidine <=> ADP + 4-Amino-5-hydroxymethyl-2-methylpyrimidine diphosphate (R04509, EC 2.7.4.7). Catalysed by hydroxymethylpyrimidine/phosphomethylpyrimidine kinase: thiD (CE10_2417).
8) 4-Amino-5-hydroxymethyl-2-methylpyrimidine diphosphate + 2-(2-Carboxy-4-methylthiazol-5-yl)ethyl phosphate => Thiamin monophosphate. 4-Amino-5-hydroxymethyl-2-methylpyrimidine diphosphate + 2-(2-Carboxy-4-methylthiazol-5-yl)ethyl phosphate <=> Thiamin monophosphate + Diphosphate + CO2 (R10712, EC 2.5.1.3). Catalysed by thiamine-phosphate pyrophosphorylase: thiE (CE10_4673).
9) Thiamin monophosphate => Thiamin diphosphate. ATP + Thiamin monophosphate <=> ADP + Thiamin diphosphate (R00617, EC 2.7.4.16). Catalysed by thiamine-monophosphate kinase: thiL (CE10_0384).

Reaction sequence 2
1) 5-(2-Hydroxyethyl)-4-methylthiazole => 4-Methyl-5-(2-phosphooxyethyl)thiazole. ATP + 5-(2-Hydroxyethyl)-4-methylthiazole <=> ADP + 4-Methyl-5-(2-phosphooxyethyl)thiazole (R04448, EC 2.7.1.50). Catalysed by hydroxyethylthiazole kinase: thiM (CE10_2418).
2) New starting compound: 4-Amino-5-hydroxymethyl-2-methylpyrimidine => 4-Amino-2-methyl-5-(phosphooxymethyl)pyrimidine. ATP + 4-Amino-5-hydroxymethyl-2-methylpyrimidine <=> ADP + 4-Amino-2-methyl-5-(phosphooxymethyl)pyrimidine (R03471, EC 2.7.1.49). Catalysed by hydroxymethylpyrimidine/phosphomethylpyrimidine kinase: thiD.
3) 4-Amino-2-methyl-5-(phosphooxymethyl)pyrimidine => 4-Amino-5-hydroxymethyl-2-methylpyrimidine diphosphate. Reaction R04509 (thiD), as in step 7 of reaction sequence 1.
4) 4-Amino-5-hydroxymethyl-2-methylpyrimidine diphosphate + 4-Methyl-5-(2-phosphooxyethyl)thiazole => Thiamin monophosphate. 4-Amino-5-hydroxymethyl-2-methylpyrimidine diphosphate + 4-Methyl-5-(2-phosphooxyethyl)thiazole <=> Diphosphate + Thiamin monophosphate (R03223, EC 2.5.1.3). Catalysed by thiamine-phosphate pyrophosphorylase: thiE.

Further reactions
* Thiamin monophosphate => Thiamine. Thiamin monophosphate + H2O <=> Thiamine + Orthophosphate (R02135, EC 3.1.3.1, 3.1.3.100). Catalysed by alkaline phosphatase: phoA (CE10_0346); ribosome biogenesis GTPase / thiamine phosphate phosphatase: rsgA (CE10_4900).
* Thiamin diphosphate => Thiamin monophosphate. Thiamin diphosphate + H2O <=> Thiamin monophosphate + Orthophosphate (R00615, EC 3.6.1.-). Catalysed by ribosome biogenesis GTPase / thiamine phosphate phosphatase: rsgA.
* Thiamin diphosphate => Thiamin triphosphate. Thiamin diphosphate + ADP <=> Thiamin triphosphate + AMP (R11319, EC 2.7.4.3). Catalysed by adenylate kinase: adk (CE10_0446).
* Thiamine => Thiamin monophosphate. ATP + Thiamine <=> ADP + Thiamin monophosphate (R02134, EC 2.7.1.89). Catalysed by thiamine kinase: thiK (CE10_1187).
* D-Glyceraldehyde 3-phosphate + Pyruvate => 1-Deoxy-D-xylulose 5-phosphate. Pyruvate + D-Glyceraldehyde 3-phosphate <=> 1-Deoxy-D-xylulose 5-phosphate + CO2 (R05636, EC 2.2.1.7). Catalysed by 1-deoxy-D-xylulose-5-phosphate synthase: dxs (CE10_0387).
* [Enzyme]-cysteine + L-Cysteine => [Enzyme]-S-sulfanylcysteine. [Enzyme]-cysteine + L-Cysteine <=> [Enzyme]-S-sulfanylcysteine + L-Alanine (R07460, EC 2.8.1.7). Catalysed by cysteine desulfurase: iscS (CE10_2961).

Compounds on the reference map, across all species
NAD+; Pyridoxal phosphate; Pyruvate; Glycine; Thiamin diphosphate; L-Tyrosine; L-Cysteine; D-Glyceraldehyde 3-phosphate; Thiamine; Thiamin monophosphate; 4-Amino-5-hydroxymethyl-2-methylpyrimidine; Thiamine acetic acid; Thiamin triphosphate; Aminoimidazole ribotide; 5-(2-Hydroxyethyl)-4-methylthiazole; 4-Methyl-5-(2-phosphooxyethyl)thiazole; 4-Amino-2-methyl-5-(phosphooxymethyl)pyrimidine; 4-Amino-5-hydroxymethyl-2-methylpyrimidine diphosphate; Thiamine aldehyde; 1-Deoxy-D-xylulose 5-phosphate; Iminoglycine; Sulfur-carrier protein; [Enzyme]-cysteine; [Enzyme]-S-sulfanylcysteine; Adenylyl-[sulfur-carrier protein]; Thiocarboxy-[sulfur-carrier protein]; N-Formyl-4-amino-5-aminomethyl-2-methylpyrimidine; 2-[(2R,5Z)-2-Carboxy-4-methylthiazol-5(2H)-ylidene]ethyl phosphate; 2-(2-Carboxy-4-methylthiazol-5-yl)ethyl phosphate; 4-Amino-5-aminomethyl-2-methylpyrimidine; ADP-5-ethyl-4-methylthiazole-2-carboxylate

This pathway is Thiamine metabolism - Escherichia coli O7:K1 CE10.
KEGG pathway eoc00730
Class: Metabolism > Metabolism of cofactors and vitamins

Modules complete in this genome
* Thiamine biosynthesis, prokaryotes, AIR (+ DXP/tyrosine) => TMP/TPP (M00127)
* Thiamine salvage pathway, HMP/HET => TMP (M00899)

Related pathways
* Glycolysis / Gluconeogenesis; Purine metabolism; Glycine, serine and threonine metabolism; Cysteine and methionine metabolism; Phenylalanine, tyrosine and tryptophan biosynthesis; Vitamin B6 metabolism
